Purine synthesis in Escherichia coli P0298942 15
Subsystem of AGORA2 Escherichia coli P0298942 15, a genome-scale metabolic model of Escherichia coli P0298942 15, version 2.01. It holds 13 reactions and 12 genes.

reaction | equation | compartment | EC | gene rule | PMID
adenylsuccinate lyase | N6-(1,2-Dicarboxyethyl)-AMP <-> AMP + Fumarate | cytosol | 4.3.2.2 | ECP029894215_RS08280 | -
adenylosuccinate lyase | (S)-2-[5-Amino-1-(5-phospho-D-ribosyl)imidazole-4-carboxamido]succinate <-> 5-Amino-1-(5-Phospho-D-ribosyl)imidazole-4-carboxamide + Fumarate | cytosol | 4.3.2.2 | ECP029894215_RS08280 | -
Phosphoribosylaminoimidazolecarboxamide Formyltransferase | 10-Formyltetrahydrofolate + 5-Amino-1-(5-Phospho-D-ribosyl)imidazole-4-carboxamide <-> 5-Formamido-1-(5-phospho-D-ribosyl)imidazole-4-carboxamide + 5,6,7,8-Tetrahydrofolate | cytosol | 2.1.2.3 | 1116151.3.4680_12.peg | -
IMP Cyclohydrolase | Water + IMP <-> 5-Formamido-1-(5-phospho-D-ribosyl)imidazole-4-carboxamide | cytosol | 2.1.2.3, 3.5.4.10 | 1116151.3.4680_12.peg | -
Glutamine Phosphoribosyldiphosphate Amidotransferase | L-glutamine + Water + 5-Phospho-alpha-D-ribose 1-diphosphate -> L-glutamate + Diphosphate + 5-Phospho-beta-D-ribosylamine | cytosol | 2.4.2.14 | 1116151.3.2870.peg | -
phosphoribosylglycinamide synthetase | ATP + Glycine + 5-Phospho-beta-D-ribosylamine -> ADP + N1-(5-Phospho-D-ribosyl)glycinamide + proton + hydrogenphosphate | cytosol | 6.3.4.13 | 1116151.3.4679.peg | -
phosphoribosylglycinamide formyltransferase, irreversible | 10-Formyltetrahydrofolate + N1-(5-Phospho-D-ribosyl)glycinamide -> N2-Formyl-N1-(5-phospho-D-ribosyl)glycinamide + proton + 5,6,7,8-Tetrahydrofolate | cytosol | 2.1.2.2 | 1116151.3.2373_4.peg or 1116151.3.3038_3.peg | -
Phosphoribosylformylglycinamidine Synthase | ATP + N2-Formyl-N1-(5-phospho-D-ribosyl)glycinamide + L-glutamine + Water -> ADP + 2-(Formamido)-N1-(5-phospho-D-ribosyl)acetamidine + L-glutamate + proton + hydrogenphosphate | cytosol | 6.3.5.3 | 1116151.3.3107_5_6.peg or 1116151.3.3107_5_6.peg | -
phosphoribosylaminoimidazole synthase | ATP + 2-(Formamido)-N1-(5-phospho-D-ribosyl)acetamidine -> ADP + 5-amino-1-(5-phospho-D-ribosyl)imidazole + 2 proton + hydrogenphosphate | cytosol | 6.3.3.1 | 1116151.3.3037_8.peg | -
Phosphoribosylaminoimidazole carboxylase | 5-amino-1-(5-phospho-D-ribosyl)imidazole + ATP + Bicarbonate -> 5-amino-1-(5-phospho-D-ribosyl)imidazole-4-carboxylate + ADP + proton + hydrogenphosphate | cytosol | 4.1.1.21 | 1116151.3.895_9.peg | -
phosphoribosylaminoimidazolesuccinocarboxamide synthase | 5-amino-1-(5-phospho-D-ribosyl)imidazole-4-carboxylate + L-aspartate + ATP -> (S)-2-[5-Amino-1-(5-phospho-D-ribosyl)imidazole-4-carboxamido]succinate + ADP + proton + hydrogenphosphate | cytosol | 6.3.2.6 | 1116151.3.3011_10.peg | -
GAR transformylase-T | ATP + Formate + N1-(5-Phospho-D-ribosyl)glycinamide -> ADP + N2-Formyl-N1-(5-phospho-D-ribosyl)glycinamide + proton + hydrogenphosphate | cytosol | 2.1.2.- | ECP029894215_RS12105 | -
Insosine Kinase | ATP + Inosine -> ADP + proton + IMP | cytosol | 2.7.1.73 | ECP029894215_RS04290 | -